AGORA 1.03 Collinsella stercoris DSM 13279: Aminosugar metabolism
Organism: Collinsella stercoris DSM 13279
13 reactions and 22 genes.

reaction | equation | compartment | EC | gene rule | PMID
Hexosaminidase | N,N-diacetylchitobiose + Water <-> 2 N-acetyl-D-glucosamine | cytosol | 3.2.1.52 | 445975.6.peg.1473 or 445975.6.peg.284 or 445975.6.peg.363 or 445975.6.peg.945 | -
N-acetylmannosamine 6-phosphate epimerase | N-acetyl-D-mannosamine 6-phosphate(2-) <-> N-acetyl-D-glucosamine 6-phosphate(2-) | cytosol | 5.1.3.9 | 445975.6.peg.1466 or 445975.6.peg.1688 or 445975.6.peg.536 | -
N-Acetylglucosamine-6-Phosphate Deacetylase | N-acetyl-D-glucosamine 6-phosphate(2-) + Water -> acetate + D-Glucosamine 6-phosphate | cytosol | 3.5.1.25 | 445975.6.peg.135 or 445975.6.peg.635 | -
Glucosamine-6-Phosphate Deaminase | D-Glucosamine 6-phosphate + Water -> D-Fructose 6-phosphate + Ammonium | cytosol | 3.5.99.6 | 445975.6.peg.294 or 445975.6.peg.636 | -
Glutamine-Fructose-6-Phosphate Transaminase | D-Fructose 6-phosphate + L-glutamine -> D-Glucosamine 6-phosphate + L-glutamate(1-) | cytosol | 2.6.1.16 | 445975.6.peg.1470 or 445975.6.peg.1531 or 445975.6.peg.1776 or 445975.6.peg.553 | -
CMP Sialic Acid Synthase | N-acetylneuraminate + CTP -> CMP-N-acetyl-beta-neuraminate(2-) + Diphosphate | cytosol | - | 445975.6.peg.535 | -
UDP-N-Acetylglucosamine Diphosphorylase | N-Acetyl-D-glucosamine 1-phosphate + proton + UTP -> Diphosphate + UDP-N-acetyl-alpha-D-glucosamine(2-) | cytosol | 2.7.7.23 | 445975.6.peg.1619 | -
UDP-N-acetylglucosamine 2-epimerase | UDP-N-acetyl-alpha-D-glucosamine(2-) <-> UDP-N-acetyl-D-mannosamine | cytosol | 5.1.3.14 | 445975.6.peg.864 | -
beta-1,4-N-acetylmannosaminyltransferase | UDP-N-acetyl-D-mannosamine + Undecaprenyl diphospho N-acetyl-glucosamine <-> N-Acetyl-beta-D-mannosaminyl-1,4-N-acetyl-D- glucosaminyldiphosphoundecaprenol + proton + UDP | cytosol | - | 445975.6.peg.861 | -
UDP-N-acetyl-D-glucosamine 2-epimerase (Hydrolysis) | Water + UDP-N-acetyl-alpha-D-glucosamine(2-) <-> N-acetyl-D-mannosamine + proton + UDP | cytosol | 3.2.1.183, 5.1.3.14, 5.1.3.7 | 445975.6.peg.864 | -
UDP-N-Acetylglucosamine 4-Epimerase | UDP-N-acetyl-alpha-D-glucosamine(2-) <-> UDP-N-acetyl-D-galactosamine(2-) | cytosol | 5.1.3.2, 5.1.3.7 | 445975.6.peg.625 | -
UDP-N-acetylglucosamine 1-carboxyvinyltransferase (EC 2.5.1.7) | Phosphoenolpyruvate + UDP-N-acetyl-alpha-D-glucosamine(2-) <-> hydrogenphosphate + UDP-N-acetyl-3-O-(1-carboxyvinyl)-D-glucosamine | cytosol | 2.5.1.7 | 445975.6.peg.1494 | -
UDPgalactopyranose mutase | UDP-D-galactose(2-) -> UDP-D-galacto-1,4-furanose | cytosol | 5.4.99.9 | 445975.6.peg.465 | -